Riboflavin metabolism in an organism or community that the file does not name
Subsystem of 100 (emmaatlls/git_repository_emma), a genome-scale metabolic model of an organism or community that the file does not name. It holds 3 reactions and 4 genes.
The model file names no subsystems; reactions are grouped by the subsystem or pathway that their identifiers have in BiGG, VMH, KEGG or MetaCyc, so a group may be only a fragment of its pathway.

reaction | equation | compartment | EC | gene rule | PMID
ACP1_FMN: Acid phosphatase (FMN) | FMN C17H19N4O9P + H2O → Phosphate + Riboflavin C17H20N4O6 | cytosol | 3.1.3.102, 3.1.3.2 | DNMBOK_00945 or DNMBOK_04568 | -
GTPCII: GTP cyclohydrolase II | GTP + 3 H2O → 2 5 Diamino 6 hydroxy 4 5 phosphoribosylamino pyrimidine + Formate + 2 H+ + Diphosphate | cytosol | - | DNMBOK_01746 | -
DHPPDA: Diaminohydroxyphosphoribosylaminopyrimidine deaminase | 2 5 Diamino 6 hydroxy 4 5 phosphoribosylamino pyrimidine + H2O + H+ → 5-Amino-6-(5'-phosphoribosylamino)uracil + Ammonium | cytosol | - | DNMBOK_04563 | -

Genes: DNMBOK_00945, DNMBOK_04568, DNMBOK_04563, DNMBOK_01746